Path2Models BMID000000141918: Tropane, piperidine and pyridine alkaloid biosynthesis
Organism: Corynebacterium jeikeium (strain K411)
2 reactions and 3 genes.
The model assigns no subsystems; reactions are grouped by the KEGG pathway of their KEGG reaction, so a group may be only a fragment of its pathway. Arrows are two-way because the pipeline did not curate directions.

1. L-Phenylalanine:2-oxoglutarate aminotransferase (MNXR32168_i), EC 2.6.1.1, 2.6.1.24, 2.6.1.42, 2.6.1.5, 2.6.1.57, 2.6.1.58, 2.6.1.60, 2.6.1.7, 2.6.1.9
   2-oxoglutarate + L-phenylalanine ⇌ keto-phenylpyruvate + L-glutamate  (intracellular)
   Genes: jk0787 or jk2030 or MetaCyc_GJ8V_2069_MONOMER

2. L-phenylalanine:pyruvate aminotransferase (MNXR8072_i), EC 2.6.1.58
   pyruvate + L-phenylalanine ⇌ keto-phenylpyruvate + L-alanine zwitterion  (intracellular)
   Genes: jk0787 or jk2030

Genes: jk0787, jk2030, MetaCyc_GJ8V_2069_MONOMER